One subsystem of Lactobacillus manihotivorans DSM 13343 = JCM 12514 (Tjmoutinho/Lactobacillus), a genome-scale metabolic model of Lacticaseibacillus manihotivorans DSM 13343 = JCM 12514: 11 reactions and 13 genes.
The model file names no subsystems; reactions are grouped by the subsystem or pathway that their identifiers have in BiGG, VMH, KEGG or MetaCyc, so a group may be only a fragment of its pathway.

- NADP + 5-Methyltetrahydrofolate <-> NADPH + H+ + 5-10-Methylenetetrahydrofolate in the cytosol. 5-methyltetrahydrofolate:NADP+ oxidoreductase (EC 1.5.1.20), encoded by 1423769_._3_._peg_._3496.
- NADP + 5-10-Methylenetetrahydrofolate <-> NADPH + 5-10-Methenyltetrahydrofolate in the cytosol. 5,10-methylenetetrahydrofolate:NADP+ oxidoreductase (EC 1.5.1.5), encoded by 1423769_._3_._peg_._91 and 1423769_._3_._peg_._91.
- H2O + 5-10-Methenyltetrahydrofolate <-> H+ + 10-Formyltetrahydrofolate in the cytosol. 5,10-Methenyltetrahydrofolate 5-hydrolase(decyclizing) (EC 3.5.4.9), encoded by (1423769_._3_._peg_._2252 or 1423769_._3_._peg_._2253 or 1423769_._3_._peg_._2254 or 1423769_._3_._peg_._2255) or (1423769_._3_._peg_._91 and 1423769_._3_._peg_._91).
- ATP + Formate + Tetrahydrofolate <-> ADP + Phosphate + 10-Formyltetrahydrofolate in the cytosol. Formate:tetrahydrofolate ligase (ADP-forming) (EC 6.3.4.3), encoded by 1423769_._3_._peg_._2252 or 1423769_._3_._peg_._2253 or 1423769_._3_._peg_._2254 or 1423769_._3_._peg_._2255.
- 2 H+ + Tetrahydrofolate + N-Formyl-GAR <-> H2O + 5-10-Methenyltetrahydrofolate + GAR in the cytosol. rxn03005 (EC 2.1.2.2), encoded by 1423769_._3_._peg_._1211.
- H2O + 5-10-Methenyltetrahydrofolate <-> H+ + 5-Formyltetrahydrofolate in the cytosol. S-Aminomethyldihydrolipoylprotein:(6S)-tetrahydrofolate aminomethyltransferase (ammonia-forming) (EC 2.1.2.10), encoded by 1423769_._3_._peg_._1211.
- L-Glutamate + 5-Formyltetrahydrofolate <-> H+ + Tetrahydrofolate + N-Formyl-L-glutamate in the cytosol. 5-Formyltetrahydrofolate:L-glutamate N-formiminotransferase (EC 2.1.2.5), encoded by 1423769_._3_._peg_._67 or 1423769_._3_._peg_._68 or 1423769_._3_._peg_._69.
- NADP + Tetrahydrofolate <-> NADPH + H+ + Dihydrofolate in the cytosol. 5,6,7,8-Tetrahydrofolate:NADP+ oxidoreductase (EC 1.5.1.3), encoded by 1423769_._3_._peg_._2786 or 1423769_._3_._peg_._968.
- NADP + Dihydrofolate <-> NADPH + H+ + Folate in the cytosol. Dihydrofolate:NADP+ oxidoreductase (EC 1.5.1.3), encoded by 1423769_._3_._peg_._2786 or 1423769_._3_._peg_._968.
- ATP + 5-Formyltetrahydrofolate -> ADP + Phosphate + 5-10-Methenyltetrahydrofolate in the cytosol. 5-Formyltetrahydrofolate cyclo-ligase (ADP-forming) (EC 6.3.3.2), encoded by 1423769_._3_._peg_._1956.
- NAD + 5-Methyltetrahydrofolate <-> NADH + H+ + 5-10-Methylenetetrahydrofolate in the cytosol. 5-methyltetrahydrofolate:NAD+ oxidoreductase (EC 1.5.1.20), encoded by 1423769_._3_._peg_._3496.

Genes: 1423769_._3_._peg_._3496, 1423769_._3_._peg_._91, 1423769_._3_._peg_._67, 1423769_._3_._peg_._68, 1423769_._3_._peg_._69, 1423769_._3_._peg_._2252, 1423769_._3_._peg_._2253, 1423769_._3_._peg_._2254, 1423769_._3_._peg_._2255, 1423769_._3_._peg_._1956, 1423769_._3_._peg_._1211, 1423769_._3_._peg_._2786, 1423769_._3_._peg_._968

Subsystem: One carbon pool by folate